# Cardiolipin Biosynthesis CL(10:0/11:0/i-13:0/i-18:0) (SMP0176280, PW177972)

Organism: Homo sapiens
Category: Metabolic

## Summary
Cardiolipin (CL) is an important component of the inner mitochondrial membrane where it constitutes about 20% of the total lipid composition. It is essential for the optimal function of numerous enzymes that are involved in mitochondrial energy metabolism (Wikipedia). Cardiolipin biosynthesis occurs mainly in the mitochondria, but there also exists an alternative synthesis route for CDP-diacylglycerol that takes place in the endoplasmic reticulum. This second route may supplement this pathway. All membrane-localized enzymes are coloured dark green in the image. First, dihydroxyacetone phosphate (or glycerone phosphate) from glycolysis is used by the cytosolic enzyme glycerol-3-phosphate dehydrogenase [NAD(+)] to synthesize sn-glycerol 3-phosphate. Second, the mitochondrial outer membrane enzyme glycerol-3-phosphate acyltransferase esterifies an acyl-group to the sn-1 position of sn-glycerol 3-phosphate to form 1-acyl-sn-glycerol 3-phosphate (lysophosphatidic acid or LPA). Third, the enzyme 1-acyl-sn-glycerol-3-phosphate acyltransferase converts LPA into phosphatidic acid (PA or 1,2-diacyl-sn-glycerol 3-phosphate) by esterifying an acyl-group to the sn-2 position of the glycerol backbone. PA is then transferred to the inner mitochondrial membrane to continue cardiolipin synthesis. Fourth, magnesium-dependent phosphatidate cytidylyltransferase catalyzes the conversion of PA into CDP-diacylglycerol. Fifth, CDP-diacylglycerol--glycerol-3-phosphate 3-phosphatidyltransferase synthesizes phosphatidylglycerophosphate (PGP). Sixth, phosphatidylglycerophosphatase and protein-tyrosine phosphatase dephosphorylates PGP to form phosphatidylglycerol (PG). Last, cardiolipin synthase catalyzes the synthesis of cardiolipin by transferring a phosphatidyl group from a second CDP-diacylglycerol to PG. It requires a divalent metal cation cofactor.

## Proteins
Glycerol-3-phosphate dehydrogenase [NAD(+)], cytoplasmic (GPD1, P21695); 1-Acyl-sn-glycerol-3-phosphate acyltransferase epsilon (AGPAT5, Q9NUQ2); Phosphatidate cytidylyltransferase 2 (CDS2, O95674); CDP-diacylglycerol--glycerol-3-phosphate 3-phosphatidyltransferase, mitochondrial (PGS1, Q32NB8); Phosphatidylglycerophosphatase and protein-tyrosine phosphatase 1 (PTPMT1, Q8WUK0); Cardiolipin synthase (CRLS1, Q9UJA2); Glycerol-3-phosphate acyltransferase

## Genes in the diagram
GPAM

## Metabolites
CDP-DG(i-13:0/i-18:0); Coenzyme A; Cytidine monophosphate; Cytidine triphosphate; Decanoyl-CoA; Dihydroxyacetone phosphate; Glycerol 3-phosphate; Hydrogen Ion; LysoPA(10:0/0:0); NAD; NADH; PG(16:0/16:0); Phosphate; Pyrophosphate; Undecanoyl-CoA; Water

## Reactions among these elements
1. Dihydroxyacetone phosphate + NADH => Glycerol 3-phosphate + NAD; catalyst: Glycerol-3-phosphate dehydrogenase [NAD(+)], cytoplasmic (GPD1)
2. Decanoyl-CoA + Glycerol 3-phosphate => Coenzyme A + LysoPA(10:0/0:0); catalyst: Glycerol-3-phosphate acyltransferase (GPAM), glycerol-3-phosphate acyltransferase

## References
PMID 16678169, PMID 21173190, PMID 22409430, PMID 18238778, PMID 24549054, PMID 7772607, PMID 14702039, PMID 17974005